R_bromii_L263 (cumbof/muODE): 1,5-anhydrofructose degradation
Organism: an organism or community that the file does not name
5 reactions and 2 genes.

1. D-glucose-6-phosphate aldose-ketose-isomerase (rxn00558_c0), EC 5.3.1.9
   D-glucose-6-phosphate <-> D-fructose-6-phosphate  (cytosol)
   Genes: NZ_DS480325_1_51

2. beta-D-Glucose 6-phosphate ketol-isomerase (rxn02380_c0), EC 5.3.1.9
   beta-D-Glucose 6-phosphate <-> D-fructose-6-phosphate  (cytosol)
   Genes: NZ_DS480325_1_51

3. ATP:D-mannose 6-phosphotransferase (rxn00975_c0), EC 2.7.1.1, 2.7.1.2
   ATP + D-Mannose -> H+ + ADP + D-mannose-6-phosphate  (cytosol)
   Genes: NZ_DS480318_1_105

4. alpha-D-Glucose 6-phosphate ketol-isomerase (rxn01977_c0), EC 5.3.1.9
   D-glucose-6-phosphate <-> beta-D-Glucose 6-phosphate  (cytosol)
   Genes: NZ_DS480325_1_51

5. alpha-D-Glucose 6-phosphate ketol-isomerase (rxn15364_c0), EC 5.3.1.9
   6-O-phosphonato-alpha-D-glucopyranose <-> 6-O-phosphonato-beta-D-fructofuranose  (cytosol)
   Genes: NZ_DS480325_1_51

Genes: NZ_DS480325_1_51, NZ_DS480318_1_105